SRR9220221.asm1 (Gibbons-Lab/2021_microbiome_course_data): Glycine, serine and threonine metabolism
Organism: an organism or community that the file does not name
7 reactions and 15 genes.
The model file names no subsystems; reactions are grouped by the subsystem or pathway that their identifiers have in BiGG, VMH, KEGG or MetaCyc, so a group may be only a fragment of its pathway.

1. CHOLD3
   Choline + NADP+ → Betaine aldehyde + H+ + NADPH  (cytosol)
   Genes: k141_10_47 or k141_210_11

2. Betaine-aldehyde dehydrogenase (BETALDHx), EC 1.2.1.8
   Betaine aldehyde + H2O + NAD+ → Glycine betaine + 2 H+ + NADH  (cytosol)
   Genes: k141_103_54 or k141_111_16 or k141_1_33 or k141_234_51

3. DABAAT, EC 2.6.1.76
   L-2,4-Diaminobutanoate + 2-Oxoglutarate + H+ → L-Aspartate 4-semialdehyde + L-Glutamate  (cytosol)
   Genes: k141_156_6

4. Glycine-cleavage complex (GCCa), EC 1.4.4.2
   Glycine + H+ + Lipoylprotein S2X → S Aminomethyldihydrolipoylprotein CH6NS2X + CO2  (cytosol)
   Genes: k141_108_23 or (k141_108_21 and k141_108_23) or (k141_108_22 and k141_108_23) or (k141_108_22 and k141_108_23 and k141_220_21)

5. 2-Oxobutanoate dehydrogenase, cytosolic (OBDHc)
   2-Oxobutanoate + CoA + NAD+ → CO2 + NADH + Propanoyl-CoA  (cytosol)
   Genes: (k141_220_21 and k141_220_22) or (k141_220_22 and k141_265_3)

6. Serine racemase (SERR), EC 5.1.1.10, 5.1.1.18
   L-Serine ⇌ D-Serine  (cytosol)
   Genes: k141_76_20

7. L-serine ammonia-lyase (SER_AL), EC 4.3.1.15, 4.3.1.17, 4.3.1.19
   L-Serine → H+ + Ammonia + Pyruvate  (cytosol)
   Genes: k141_65_8